De Novo Triacylglycerol Biosynthesis TG(18:0/18:3(6Z,9Z,12Z)/22:0) (SMP0089916, PW090936)

Organism: Rattus norvegicus
Category: Metabolic

Summary:
A triglyceride (TG, triacylglycerol, TAG, or triacylglyceride) is an ester derived from glycerol and three fatty acids. Triglycerides are the main constituents of body fat in humans and other animals, as well as vegetable fat. They are also present in the blood to enable the bidirectional transference of adipose fat and blood glucose from the liver, and are a major component of human skin oils (Wikipedia). De novo biosynthesis of triglycerides is also known as the phosphatidic acid pathway, and it is mainly associated with the liver and adipose tissue. All membrane-localized enzymes are coloured dark green in the image. First, dihydroxyacetone phosphate (or glycerone phosphate) from glycolysis is used by the cytosolic enzyme glycerol-3-phosphate dehydrogenase [NAD(+)] to synthesize sn-glycerol 3-phosphate. Second, the mitochondrial outer membrane enzyme glycerol-3-phosphate acyltransferase esterifies an acyl-group to the sn-1 position of sn-glycerol 3-phosphate to form 1-acyl-sn-glycerol 3-phosphate (lysophosphatidic acid or LPA). The next three steps are localized to the endoplasmic reticulum membrane. The enzyme 1-acyl-sn-glycerol-3-phosphate acyltransferase converts LPA into phosphatidic acid (1,2-diacyl-sn-glycerol 3-phosphate) by esterifying an acyl-group to the sn-2 position of the glycerol backbone. Next, magnesium-dependent phosphatidate phosphatase catalyzes the conversion of phosphatidic acid into diacylglycerol. Last, the enzyme diacylglycerol O-acyltransferase synthesizes triacylglycerol from diacylglycerol and a fatty acyl-CoA.

Reactions:
1. NADH + Dihydroxyacetone phosphate + Hydrogen Ion => NAD + Glycerol 3-phosphate; catalyst: Glycerol-3-phosphate dehydrogenase [NAD(+)], cytoplasmic (Gpd1l)
2. Stearoyl-CoA + Glycerol 3-phosphate => Coenzyme A + LPA(18:0/0:0); catalyst: Glycerol-3-phosphate acyltransferase 2, mitochondrial (Gpat2)
3. Transport: LPA(18:0/0:0) [Mitochondrial Outer Membrane] => LPA(18:0/0:0) [Endoplasmic Reticulum Membrane]
4. LPA(18:0/0:0) + gamma-Linolenoyl-CoA => Coenzyme A + PA(18:0/18:3(6Z,9Z,12Z)); catalyst: 1-acylglycerol-3-phosphate O-acyltransferase 1
5. PA(18:0/18:3(6Z,9Z,12Z)) + Water => DG(18:0/18:3(6Z,9Z,12Z)/0:0) + Phosphate; catalyst: Lipin 2
6. DG(18:0/18:3(6Z,9Z,12Z)/0:0) + Docosanoyl-CoA => Coenzyme A + TG(18:0/18:3(6Z,9Z,12Z)/22:0); catalyst: Diacylglycerol O-acyltransferase (Dgat1)

Linked pathways:
Glycolysis via Dihydroxyacetone phosphate

Proteins:
Glycerol-3-phosphate dehydrogenase [NAD(+)] (Gpd1l, D3ZAP9); Glycerol-3-phosphate acyltransferase 2, mitochondrial (Gpat2, D3ZI76); 1-acylglycerol-3-phosphate O-acyltransferase 1; Lipin 2; Diacylglycerol O-acyltransferase 1 (Dgat1, Q9ERM3)

Metabolites:
Coenzyme A; DG(18:0/18:3(6Z,9Z,12Z)/0:0); Dihydroxyacetone phosphate; Docosanoyl-CoA; Glycerol 3-phosphate; Hydrogen Ion; LPA(18:0/0:0); NAD; NADH; PA(18:0/18:3(6Z,9Z,12Z)); Phosphate; Stearoyl-CoA; TG(18:0/18:3(6Z,9Z,12Z)/22:0); Water; gamma-Linolenoyl-CoA